GCA_029023865.1 (dienerlab/2026_strain_course): L-isoleucine biosynthesis III
Organism: an organism or community that the file does not name
22 reactions and 8 genes.

reaction | equation | compartment | EC | gene rule | PMID
rxn00736_c0: methyloxaloacetate carboxy-lyase (2-oxobutanoate-forming) | H+ + Methyloxaloacetate → CO2 + 2-Oxobutyrate | cytosol | 4.1.1.112 | CP118969_1_1857 | -
rxn03194_c0: (S)-2-Aceto-2-hydroxybutanoate pyruvate-lyase (carboxylating) | 2-Hydroxyethyl-ThPP + 2-Oxobutyrate ⇌ TPP + 2-Aceto-2-hydroxybutanoate | cytosol | 2.2.1.6 | CP118969_1_1222 and CP118969_1_1223 | -
rxn00011_c0: pyruvate:thiamin diphosphate acetaldehydetransferase (decarboxylating) | H+ + Pyruvate + TPP → CO2 + 2-Hydroxyethyl-ThPP | cytosol | 2.2.1.6 | CP118969_1_1222 and (CP118969_1_1223 or CP118969_1_62) and CP118969_1_61 | -
rxn02185_c0: 2-Acetolactate pyruvate-lyase (carboxylating) | ALCTT + TPP ⇌ Pyruvate + 2-Hydroxyethyl-ThPP | cytosol | 2.2.1.6 | CP118969_1_1222 and CP118969_1_1223 | -
rxn00003_c0: pyruvate:pyruvate acetaldehydetransferase (decarboxylating) | H+ + 2 Pyruvate → CO2 + ALCTT | cytosol | 2.2.1.6 | CP118969_1_1222 and CP118969_1_1223 | -
rxn02186_c0: 2,3-Dihydroxy-3-methylbutanoate:NADP+ oxidoreductase (isomerizing) | H+ + ALCTT + NADPH → NADP + 2,3-Dihydroxy-isovalerate | cytosol | 1.1.1.86 | CP118969_1_1224 | -
rxn00898_c0: 2,3-Dihydroxy-3-methylbutanoate hydro-lyase | 2,3-Dihydroxy-isovalerate → H2O + 3-Methyl-2-oxobutanoate | cytosol | 4.2.1.9 | CP118969_1_1221 | -
rxn00903_c0: L-Valine:2-oxoglutarate aminotransferase | 2-Oxoglutarate + L-Valine ⇌ L-Glutamate + 3-Methyl-2-oxobutanoate | cytosol | 2.6.1.42 | CP118969_1_1305 | -
rxn00806_c0: L-Leucine:2-oxoglutarate aminotransferase | 2-Oxoglutarate + L-Leucine ⇌ L-Glutamate + 4MOP | cytosol | 2.6.1.42 | CP118969_1_1305 | -
rxn01575_c0: L-Isoleucine:2-oxoglutarate aminotransferase | 2-Oxoglutarate + L-Isoleucine ⇌ L-Glutamate + 3MOP | cytosol | 2.6.1.42 | CP118969_1_1305 | -
rxn03068_c0: (R)-2,3-Dihydroxy-3-methylbutanoate:NADP+ oxidoreductase (isomerizing) | NADP + 2,3-Dihydroxy-isovalerate ⇌ H+ + NADPH + 2-Oxo-3-hydroxyisovalerate | cytosol | 1.1.1.86 | CP118969_1_1224 | -
rxn15511_c0: (S)-2-Acetolactate methylmutase | (2S)-2-hydroxy-2-methyl-3-oxobutanoate ⇌ 2-Oxo-3-hydroxyisovalerate | cytosol | 1.1.1.86 | CP118969_1_1224 | -
rxn08043_c0: pyruvate:2-oxobutanoate acetaldehydetransferase (decarboxylating) | H+ + Pyruvate + 2-Oxobutyrate → CO2 + 2-Aceto-2-hydroxybutanoate | cytosol | 2.2.1.6 | CP118969_1_1222 and CP118969_1_1223 | -
rxn03436_c0: (S)-2-Aceto-2-hydroxybutanoate:NADP+ oxidoreductase (isomerizing) | 2-Aceto-2-hydroxybutanoate ⇌ (R)-3-Hydroxy-3-methyl-2-oxopentanoate | cytosol | 1.1.1.86 | CP118969_1_1224 | -
rxn03435_c0: (R)-2,3-Dihydroxy-3-methylpentanoate:NADP+ oxidoreductase (isomerizing) | NADP + 2,3-Dihydroxy-3-methylvalerate ⇌ H+ + NADPH + (R)-3-Hydroxy-3-methyl-2-oxopentanoate | cytosol | 1.1.1.86 | CP118969_1_1224 | -
rxn08764_c0: ketol-acid reductoisomerase (2-Acetolactate) | H+ + NADPH + 2-Aceto-2-hydroxybutanoate ⇌ NADP + 2,3-Dihydroxy-3-methylvalerate | cytosol | 1.1.1.86 | CP118969_1_1224 | -
rxn03437_c0: (R)-2,3-Dihydroxy-3-methylpentanoate hydro-lyase | 2,3-Dihydroxy-3-methylvalerate → H2O + 3MOP | cytosol | 4.2.1.9 | CP118969_1_1221 | -
rxn09889_c0: dihydroxy-acid dehydratase (2,3-dihydroxy-3-methylpentanoate) | 2,3-Dihydroxy-3-methylvalerate → H2O + (R)-2-Oxo-3-methylpentanoate | cytosol | 4.2.1.9 | CP118969_1_1221 | -
rxn15021_c0: pyruvate:pyruvate acetaldehydetransferase (decarboxylating) | H+ + 2 Pyruvate → CO2 + (2S)-2-hydroxy-2-methyl-3-oxobutanoate | cytosol | 2.2.1.6 | CP118969_1_1222 and CP118969_1_1223 | -
rxn15466_c0: (R)-2,3-Dihydroxy-3-methylbutanoate:NADP+ oxidoreductase (isomerizing) | NADP + (2R)-2,3-dihydroxy-3-methylbutanoate ⇌ H+ + NADPH + (2S)-2-hydroxy-2-methyl-3-oxobutanoate | cytosol | 1.1.1.86 | CP118969_1_1224 | -
rxn15491_c0: (S)-2-Acetolactate pyruvate-lyase (carboxylating) | TPP + (2S)-2-hydroxy-2-methyl-3-oxobutanoate ⇌ Pyruvate + 2-Hydroxyethyl-ThPP | cytosol | 2.2.1.6 | CP118969_1_1222 and CP118969_1_1223 | -
rxn15467_c0: (R)-2,3-Dihydroxy-3-methylbutanoate hydro-lyase | (2R)-2,3-dihydroxy-3-methylbutanoate → H2O + 3-Methyl-2-oxobutanoate | cytosol | 4.2.1.9 | CP118969_1_1221 | -